One subsystem of SRR9222392.asm1 (Gibbons-Lab/2021_microbiome_course_data), a genome-scale metabolic model of an organism or community that the file does not name: 6 reactions and 6 genes.
The model file names no subsystems; reactions are grouped by the subsystem or pathway that their identifiers have in BiGG, VMH, KEGG or MetaCyc, so a group may be only a fragment of its pathway.

- Choline + NADP+ → Betaine aldehyde + H+ + NADPH in the cytosol. CHOLD3, encoded by k79_518_32 or k79_868_54.
- Betaine aldehyde + H2O + NAD+ → Glycine betaine + 2 H+ + NADH in the cytosol. Betaine-aldehyde dehydrogenase (EC 1.2.1.8), encoded by k79_797_12. Rhea 15305, 15306; KEGG R02565; MetaNetX MNXR96237.
- L-Serine → 2-aminoprop-2-enoate + H2O + H+ in the cytosol. SERDA, encoded by k79_816_29.
- 2-aminoprop-2-enoate + H2O + H+ → Ammonium + Pyruvate in the cytosol. APDH, no gene assigned.
- L-Serine ⇌ D-Serine in the cytosol. Serine racemase (EC 5.1.1.10, 5.1.1.18), encoded by k79_174_17. Rhea 10980, 10981; KEGG R00589; MetaNetX MNXR104348.
- L-Serine → H+ + Ammonia + Pyruvate in the cytosol. L-serine ammonia-lyase (EC 4.3.1.15, 4.3.1.17, 4.3.1.19), encoded by k79_842_15. Rhea 19169, 19170; KEGG R00220, R00223; MetaNetX MNXR104339.

Subsystem: Glycine, serine and threonine metabolism